A KEGG organism pathway
Organism: Halomonas sp. A3H3 (Prokaryotes > Bacteria > other Gammaproteobacteria > Halomonas)
Projected from a reference pathway through KEGG orthologs, so not all of it need apply to this organism.
Only part of this genome's gene assignments is listed here.

## Reactions
- Propenoyl-CoA <=> 3-Hydroxypropionyl-CoA. 3-Hydroxypropionyl-CoA <=> Propenoyl-CoA + H2O (R03045, EC 4.2.1.17). Catalysed by 3-hydroxyacyl-CoA dehydrogenase / enoyl-CoA hydratase / 3-hydroxybutyryl-CoA epimerase / enoyl-CoA isomerase: fadB (HALA3H3_800021).
- 3-Oxopropanoate => Acetyl-CoA. 3-Oxopropanoate + CoA + NAD+ <=> Acetyl-CoA + CO2 + NADH + H+ (R00705, EC 1.2.1.18, 1.2.1.27). Catalysed by malonate-semialdehyde dehydrogenase (acetylating) / methylmalonate-semialdehyde dehydrogenase: iolA (HALA3H3_480016).
- 3-Oxopropanoate => Acetyl-CoA. 3-Oxopropanoate + CoA + NADP+ <=> Acetyl-CoA + CO2 + NADPH + H+ (R00706, EC 1.2.1.18). Catalysed by malonate-semialdehyde dehydrogenase (acetylating) / methylmalonate-semialdehyde dehydrogenase: iolA.
- 3-Oxopropanoate <=> beta-Alanine. L-Alanine + 3-Oxopropanoate <=> Pyruvate + beta-Alanine (R00907, EC 2.6.1.18). Catalysed by beta-alanine--pyruvate transaminase: HALA3H3_490087.
- beta-Alanine <=> 3-Oxopropanoate. beta-Alanine + 2-Oxoglutarate <=> 3-Oxopropanoate + L-Glutamate (R00908, EC 2.6.1.19). Catalysed by 4-aminobutyrate aminotransferase / (S)-3-amino-2-methylpropionate transaminase / 5-aminovalerate transaminase: gabT (HALA3H3_200019), gabT (HALA3H3_490041).
- beta-Alanine => Pantothenate. ATP + (R)-Pantoate + beta-Alanine <=> AMP + Diphosphate + Pantothenate (R02473, EC 6.3.2.1). Catalysed by pantoate--beta-alanine ligase: panC (HALA3H3_310011).
- L-Aspartate => beta-Alanine. L-Aspartate <=> beta-Alanine + CO2 (R00489, EC 4.1.1.11). Catalysed by aspartate 1-decarboxylase: panD (HALA3H3_310012).
- 5,6-Dihydrouracil <=> Uracil. 5,6-Dihydrouracil + NAD+ <=> Uracil + NADH + H+ (R00977, EC 1.3.1.1). Catalysed by dihydropyrimidine dehydrogenase (NAD+) subunit PreT: yeiT (HALA3H3_510004); dihydropyrimidine dehydrogenase (NAD+) subunit PreA: yeiA (HALA3H3_510003).
- 5,6-Dihydrouracil <=> 3-Ureidopropionate. 5,6-Dihydrouracil + H2O <=> 3-Ureidopropionate (R02269, EC 3.5.2.2). Catalysed by dihydropyrimidinase: dht (HALA3H3_510005).

This pathway is beta-Alanine metabolism - Halomonas sp. A3H3.
KEGG pathway haah00410
Class: Metabolism > Metabolism of other amino acids

## Modules complete in this genome
- Pyrimidine degradation, uracil => beta-alanine, thymine => 3-aminoisobutanoate (M00046)
